Pathway: Mismatch repair - Staphylococcus aureus subsp. aureus ST228/10497 (MRSA)
KEGG pathway sauj03430
Organism: Staphylococcus aureus subsp. aureus ST228/10497 (MRSA) (Prokaryotes > Bacteria > Bacilli > Staphylococcus)
Derived from the reference map by orthology, which does not show that the pathway is active here.
Class: Genetic Information Processing > Replication and repair

Genes
mutS (SAI2T2_1009330): DNA mismatch repair protein MutS [K03555]
mutS2 (SAI2T2_1008160): MutS2 protein [K07456]
mutL (SAI2T2_1009340): DNA mismatch repair protein mutL [K03572]
SAI2T2_1014460: ATP-dependent DNA helicase PcrA [K03657; EC 5.6.2.4]
xseA (SAI2T2_1011090): Exodeoxyribonuclease=7 large subunit [K03601; EC 3.1.11.6]
SAI2T2_1011900: Similar to single-strand DNA-specific exonuclease [K07462; EC 3.1.-.-]
ssb (SAI2T2_1002810): Single-stranded DNA-binding protein [K03111]
SAI2T2_1012440: DNA polymerase III, alpha subunit [K02337; EC 2.7.7.7]
polC (SAI2T2_1009090): DNA polymerase III polC-type [K03763; EC 2.7.7.7]
dnaN (SAI2T2_1000020): DNA polymerase III subunit beta [K02338; EC 2.7.7.7]
dnaX (SAI2T2_1003520): DNA polymerase III gamma and tau subunits [K02343; EC 2.7.7.7]
SAI2T2_1011550: Putative uncharacterized protein [K02340; EC 2.7.7.7]
SAI2T2_1003600: Putative Probable DNA polymerase III delta prime subunit [K02341; EC 2.7.7.7]
SAI2T2_1014360: DNA polymerase III, alpha chain PolC-type [K02342; EC 2.7.7.7]
ligA (SAI2T2_1014450): DNA ligase [K01972; EC 6.5.1.2]
